One subsystem of Lactobacillus rhamnosus LR231 (Tjmoutinho/Lactobacillus), a genome-scale metabolic model of Lacticaseibacillus rhamnosus: 5 reactions and 5 genes.
The model file names no subsystems; reactions are grouped by the subsystem or pathway that their identifiers have in BiGG, VMH, KEGG or MetaCyc, so a group may be only a fragment of its pathway.

1. dTDP-4-dehydro-6-deoxy-D-glucose 3,5-epimerase, EC 5.1.3.13
   dTDP-4-oxo-6-deoxy-D-glucose ⇌ dTDP-4-oxo-L-rhamnose  (cytosol)
   Genes: 1408205_._4_._peg_._85

2. 1D-myo-Inositol 3-phosphate phosphohydrolase, EC 3.1.3.25
   H2O + Inositol 3-phosphate → Phosphate + L-Inositol  (cytosol)
   Genes: 1408205_._4_._peg_._1128

3. myo-Inositol:NAD+ 2-oxidoreductase, EC 1.1.1.18
   NAD + L-Inositol ⇌ NADH + H+ + 2-Inosose  (cytosol)
   Genes: 1408205_._4_._peg_._237

4. ATP:streptomycin 6-phosphotransferase, EC 2.7.1.72
   ATP + Streptomycin ⇌ ADP + Streptomycin 6-phosphate  (cytosol)
   Genes: 1408205_._4_._peg_._1028

5. ATP:D-glucose 6-phosphotransferase, EC 2.7.1.1, 2.7.1.2
   ATP + D-Glucose ⇌ ADP + H+ + D-glucose-6-phosphate  (cytosol)
   Genes: 1408205_._4_._peg_._1477

Subsystem: Streptomycin biosynthesis